A KEGG organism pathway
Organism: Burkholderia cenocepacia DDS 22E-1 (Prokaryotes > Bacteria > Betaproteobacteria > Burkholderia)
The steps and any description are KEGG's general ones. This genome's genes are matched to them by orthology.

Reaction sequence 1 (genes listed for only part of it)
1. L-Glutamate => 4-Aminobutanoate. Reaction R00261. No gene is listed for this step.
2. 4-Aminobutanoate <=> Succinate semialdehyde. 4-Aminobutanoate + 2-Oxoglutarate <=> Succinate semialdehyde + L-Glutamate (R01648, EC 2.6.1.19). Catalysed by 4-aminobutyrate aminotransferase: gabT (DM39_5272).
3. Succinate semialdehyde => Succinate. Succinate semialdehyde + NAD+ + H2O <=> Succinate + NADH + H+ (R00713, EC 1.2.1.16). Catalysed by succinate-semialdehyde dehydrogenase / glutarate-semialdehyde dehydrogenase: gabD (DM39_5271), DM39_3469, DM39_5863, gabD (DM39_4732), DM39_6340, gabD (DM39_6554). Alternatively: Succinate semialdehyde + NADP+ + H2O <=> Succinate + NADPH + H+ (R00714, EC 1.2.1.16, 1.2.1.79). Catalysed by succinate-semialdehyde dehydrogenase / glutarate-semialdehyde dehydrogenase: gabD, DM39_3469, DM39_5863, DM39_6340.

Further reactions
L-Glutamate <=> Ammonia + 2-Oxoglutarate. L-Glutamate + NAD+ + H2O <=> 2-Oxoglutarate + Ammonia + NADH + H+ (R00243, EC 1.4.1.2, 1.4.1.3). Catalysed by glutamate dehydrogenase (NAD(P)+): DM39_477; glutamate dehydrogenase: DM39_5985.
L-Glutamate <=> Ammonia + 2-Oxoglutarate. L-Glutamate + NADP+ + H2O <=> 2-Oxoglutarate + Ammonia + NADPH + H+ (R00248, EC 1.4.1.13, 1.4.1.3). Catalysed by glutamate dehydrogenase (NAD(P)+): DM39_477; glutamate synthase (NADPH) large chain: DM39_218; glutamate synthase (NADPH) small chain: gltD (DM39_219).
L-Glutamine + 2-Oxoglutarate => L-Glutamate. 2 L-Glutamate + NADP+ <=> L-Glutamine + 2-Oxoglutarate + NADPH + H+ (R00114, EC 1.4.1.13). Catalysed by glutamate synthase (NADPH) large chain: DM39_218; glutamate synthase (NADPH) small chain: gltD.
L-Glutamate => L-Glutamine. ATP + L-Glutamate + Ammonia <=> ADP + Orthophosphate + L-Glutamine (R00253, EC 6.3.1.2). Catalysed by glutamine synthetase: DM39_3087, glnA (DM39_2222), DM39_2245, DM39_5714.
L-Glutamine => Ammonia + L-Glutamate. L-Glutamine + H2O <=> L-Glutamate + Ammonia (R00256, EC 3.5.1.2, 6.3.5.5). Catalysed by glutaminase: glsA (DM39_5673); carbamoyl-phosphate synthase large subunit: carB (DM39_1169); carbamoyl-phosphate synthase small subunit: carA (DM39_1167).
L-Glutamine => Carbamoyl phosphate. 2 ATP + L-Glutamine + HCO3- + H2O <=> 2 ADP + Orthophosphate + L-Glutamate + Carbamoyl phosphate (R00575, EC 6.3.5.5). Catalysed by carbamoyl-phosphate synthase large subunit: carB; carbamoyl-phosphate synthase small subunit: carA.
L-Glutamine => D-Glucosamine 6-phosphate. L-Glutamine + D-Fructose 6-phosphate <=> L-Glutamate + D-Glucosamine 6-phosphate (R00768, EC 2.6.1.16). Catalysed by glutamine---fructose-6-phosphate transaminase (isomerizing): glmS (DM39_4662), glmS (DM39_3775), glmS (DM39_3077), DM39_2915.
L-Glutamine => 5-Phosphoribosylamine. 5-Phosphoribosylamine + Diphosphate + L-Glutamate <=> L-Glutamine + 5-Phospho-alpha-D-ribose 1-diphosphate + H2O (R01072, EC 2.4.2.14). Catalysed by amidophosphoribosyltransferase: purF (DM39_3955).
(S)-1-Pyrroline-5-carboxylate <=> L-Glutamate. (S)-1-Pyrroline-5-carboxylate + NAD+ + 2 H2O <=> L-Glutamate + NADH + H+ (R00707, EC 1.2.1.88). Catalysed by RHH-type transcriptional regulator, proline utilization regulon repressor / proline dehydrogenase / delta 1-pyrroline-5-carboxylate dehydrogenase: DM39_3.
(S)-1-Pyrroline-5-carboxylate <=> L-Glutamate. (S)-1-Pyrroline-5-carboxylate + NADP+ + 2 H2O <=> L-Glutamate + NADPH + H+ (R00708, EC 1.2.1.88). Catalysed by RHH-type transcriptional regulator, proline utilization regulon repressor / proline dehydrogenase / delta 1-pyrroline-5-carboxylate dehydrogenase: DM39_3.
L-Alanine <=> Pyruvate. L-Alanine + 2-Oxoglutarate <=> Pyruvate + L-Glutamate (R00258, EC 2.6.1.2). Catalysed by alanine-synthesizing transaminase: DM39_1817.
Pyruvate => L-Alanine. L-Alanine + NAD+ + H2O <=> Pyruvate + Ammonia + NADH + H+ (R00396, EC 1.4.1.1). Catalysed by alanine dehydrogenase: ald (DM39_3652).
L-Aspartate => Oxaloacetate. L-Aspartate + H2O + Oxygen <=> Oxaloacetate + Ammonia + Hydrogen peroxide (R00357, EC 1.4.3.16). Catalysed by L-aspartate oxidase: nadB (DM39_2590).
L-Asparagine => L-Aspartate. L-Asparagine + H2O <=> L-Aspartate + Ammonia (R00485, EC 3.5.1.1). Catalysed by L-asparaginase: DM39_1844; L-asparaginase / beta-aspartyl-peptidase: iaaA (DM39_3710).
L-Aspartate => Fumarate. L-Aspartate <=> Fumarate + Ammonia (R00490, EC 4.3.1.1). Catalysed by aspartate ammonia-lyase: aspA (DM39_3828).
L-Aspartate <=> L-Asparagine. ATP + L-Aspartate + L-Glutamine + H2O <=> AMP + Diphosphate + L-Asparagine + L-Glutamate (R00578, EC 6.3.5.4). Catalysed by asparagine synthase (glutamine-hydrolysing): asnB (DM39_5766).
L-Aspartate => N6-(1,2-Dicarboxyethyl)-AMP. GTP + IMP + L-Aspartate <=> GDP + Orthophosphate + N6-(1,2-Dicarboxyethyl)-AMP (R01135, EC 6.3.4.4). Catalysed by adenylosuccinate synthase: purA (DM39_1763), purA (DM39_6697).
N6-(1,2-Dicarboxyethyl)-AMP => Fumarate. N6-(1,2-Dicarboxyethyl)-AMP <=> Fumarate + AMP (R01083, EC 4.3.2.2). Catalysed by adenylosuccinate lyase: purB (DM39_475).
L-Aspartate => N-Carbamoyl-L-aspartate. Carbamoyl phosphate + L-Aspartate <=> Orthophosphate + N-Carbamoyl-L-aspartate (R01397, EC 2.1.3.2). Catalysed by aspartate carbamoyltransferase catalytic subunit: pyrB (DM39_678), pyrB (DM39_5810).
L-Aspartate => N-(L-Arginino)succinate. ATP + L-Citrulline + L-Aspartate <=> AMP + Diphosphate + N-(L-Arginino)succinate (R01954, EC 6.3.4.5). Catalysed by argininosuccinate synthase: argG (DM39_4421).
N-(L-Arginino)succinate => Fumarate. N-(L-Arginino)succinate <=> Fumarate + L-Arginine (R01086, EC 4.3.2.1). Catalysed by argininosuccinate lyase: argH (DM39_2514).

The pathway described above: Alanine, aspartate and glutamate metabolism - Burkholderia cenocepacia DDS 22E-1
KEGG pathway bcen00250
Class: Metabolism > Amino acid metabolism
